A KEGG organism pathway
Organism: Sinimarinibacterium sp. NLF-5-8 (Prokaryotes > Bacteria > other Gammaproteobacteria > Sinimarinibacterium) (part 2 of 2)
Projected from a reference pathway through KEGG orthologs, so not all of it need apply to this organism.

## Further reactions
L-Glutamate <=> L-Glutamyl-tRNA(Glu). tRNA(Glu) + L-Glutamate + ATP <=> L-Glutamyl-tRNA(Glu) + Diphosphate + AMP (R05578, EC 6.1.1.17). Catalysed by glutamyl-tRNA synthetase: gltX (GT972_01480).
L-Glutamyl-tRNA(Glu) <=> (S)-4-Amino-5-oxopentanoate. L-Glutamyl-tRNA(Glu) + NADPH + H+ <=> (S)-4-Amino-5-oxopentanoate + tRNA(Glu) + NADP+ (R04109, EC 1.2.1.70). Catalysed by glutamyl-tRNA reductase: GT972_08535.
(S)-4-Amino-5-oxopentanoate <=> 5-Aminolevulinate. 5-Aminolevulinate <=> (S)-4-Amino-5-oxopentanoate (R02272, EC 5.4.3.8). Catalysed by glutamate-1-semialdehyde 2,1-aminomutase: hemL (GT972_00745).
5-Aminolevulinate <=> Porphobilinogen. 2 5-Aminolevulinate <=> Porphobilinogen + 2 H2O (R00036, EC 4.2.1.24). Catalysed by porphobilinogen synthase: hemB (GT972_10280).
Porphobilinogen <=> Hydroxymethylbilane. 4 Porphobilinogen + H2O <=> Hydroxymethylbilane + 4 Ammonia (R00084, EC 2.5.1.61). Catalysed by hydroxymethylbilane synthase: hemC (GT972_09550).
Hydroxymethylbilane <=> Uroporphyrinogen III. Hydroxymethylbilane <=> Uroporphyrinogen III + H2O (R03165, EC 4.2.1.75). Catalysed by uroporphyrinogen-III synthase: GT972_09545.
Uroporphyrinogen III <=> Precorrin 2. 2 S-Adenosyl-L-methionine + Uroporphyrinogen III <=> 2 S-Adenosyl-L-homocysteine + Precorrin 2 (R03194, EC 2.1.1.107). Catalysed by uroporphyrin-III C-methyltransferase / precorrin-2 dehydrogenase / sirohydrochlorin ferrochelatase: cobA (GT972_06580); uroporphyrin-III C-methyltransferase: GT972_09540.
Precorrin 2 <=> Sirohydrochlorin. Precorrin 2 + NAD+ <=> Sirohydrochlorin + NADH + H+ (R03947, EC 1.3.1.76). Catalysed by uroporphyrin-III C-methyltransferase / precorrin-2 dehydrogenase / sirohydrochlorin ferrochelatase: cobA.
Isocitrate <=> Glyoxylate. Isocitrate <=> Succinate + Glyoxylate (R00479, EC 4.1.3.1). Catalysed by isocitrate/methylisocitrate lyase: aceA.
3-Phospho-D-glycerate <=> 3-Phosphonooxypyruvate. 3-Phospho-D-glycerate + NAD+ <=> 3-Phosphonooxypyruvate + NADH + H+ (R01513, EC 1.1.1.95). Catalysed by D-3-phosphoglycerate dehydrogenase / 2-oxoglutarate reductase: GT972_05265.
D-Ribose 5-phosphate <=> 5-Phospho-alpha-D-ribose 1-diphosphate. ATP + D-Ribose 5-phosphate <=> AMP + 5-Phospho-alpha-D-ribose 1-diphosphate (R01049, EC 2.7.6.1). Catalysed by ribose-phosphate pyrophosphokinase: GT972_08560.
L-Serine <=> O-Acetyl-L-serine. L-Serine + Acetyl-CoA <=> O-Acetyl-L-serine + CoA (R00586, EC 2.3.1.30). Catalysed by serine O-acetyltransferase: cysE (GT972_06155).
L-Serine <=> 5,10-Methylenetetrahydromethanopterin. L-Serine + 5,6,7,8-Tetrahydromethanopterin <=> 5,10-Methylenetetrahydromethanopterin + Glycine + H2O (R09099, EC 2.1.2.1). Catalysed by glycine hydroxymethyltransferase: GT972_06860.
2-Phospho-D-glycerate <=> 3-Phospho-D-glycerate (R01518, EC 5.4.2.11). Catalysed by 2,3-bisphosphoglycerate-dependent phosphoglycerate mutase: gpmA (GT972_03465).
alpha-D-Glucose 6-phosphate <=> beta-D-Fructose 6-phosphate (R02740, EC 5.3.1.9). Catalysed by glucose-6-phosphate isomerase: GT972_04400.
3-Fumarylpyruvate <=> Fumarate + Pyruvate. 3-Fumarylpyruvate + H2O <=> Fumarate + Pyruvate (R01085, EC 3.7.1.20). Catalysed by fumarylpyruvate hydrolase: GT972_04530.
2,3-Dihydroxytoluene <=> 2-Hydroxy-6-keto-2,4-heptadienoate. 2,3-Dihydroxytoluene + Oxygen <=> 2-Hydroxy-6-keto-2,4-heptadienoate (R04089, EC 1.13.11.2). Catalysed by catechol 2,3-dioxygenase: GT972_13710.
S-(Hydroxymethyl)glutathione <=> S-Formylglutathione. S-(Hydroxymethyl)glutathione + NAD+ <=> S-Formylglutathione + NADH + H+ (R06983, EC 1.1.1.284). Catalysed by S-(hydroxymethyl)glutathione dehydrogenase / alcohol dehydrogenase: GT972_03050.
S-Formylglutathione <=> Formate. S-Formylglutathione + H2O <=> Formate + Glutathione (R00527, EC 3.1.2.12). Catalysed by S-formylglutathione hydrolase: fghA (GT972_03055).
Toluene <=> o-Cresol. Toluene + Oxygen + NADH + H+ <=> o-Cresol + NAD+ + H2O (R03560, EC 1.14.13.243). Catalysed by phenol/toluene 2-monooxygenase (NADH) P3/A3: GT972_13690; phenol/toluene 2-monooxygenase (NADH) P1/A1: GT972_13680; phenol/toluene 2-monooxygenase (NADH) P2/A2: GT972_13685; phenol/toluene 2-monooxygenase (NADH) P4/A4: GT972_13695; phenol/toluene 2-monooxygenase (NADH) P5/A5: GT972_13700; phenol/toluene 2-monooxygenase (NADH) P0/A0: GT972_13675.
o-Cresol <=> 2,3-Dihydroxytoluene. o-Cresol + Oxygen + NADH + H+ <=> 2,3-Dihydroxytoluene + NAD+ + H2O (R03608, EC 1.14.13.243). Catalysed by phenol/toluene 2-monooxygenase (NADH) P3/A3: GT972_13690; phenol/toluene 2-monooxygenase (NADH) P1/A1: GT972_13680; phenol/toluene 2-monooxygenase (NADH) P2/A2: GT972_13685; phenol/toluene 2-monooxygenase (NADH) P4/A4: GT972_13695; phenol/toluene 2-monooxygenase (NADH) P5/A5: GT972_13700; phenol/toluene 2-monooxygenase (NADH) P0/A0: GT972_13675.
Toluene <=> 3-Cresol. Toluene + Oxygen + NADPH + H+ <=> 3-Cresol + NADP+ + H2O (R03562, EC 1.14.13.-). Catalysed by toluene monooxygenase system protein A: GT972_13790; toluene monooxygenase system protein B: GT972_13795; toluene monooxygenase system ferredoxin subunit: GT972_13800; toluene monooxygenase system protein D: GT972_13805; toluene monooxygenase system protein E: GT972_13810; toluene monooxygenase electron transfer component: GT972_13815.
Toluene <=> 4-Cresol. Toluene + NADH + H+ + Oxygen <=> 4-Cresol + NAD+ + H2O (R05666, EC 1.14.13.236). Catalysed by toluene monooxygenase system protein A: GT972_13790; toluene monooxygenase system protein B: GT972_13795; toluene monooxygenase system ferredoxin subunit: GT972_13800; toluene monooxygenase system protein D: GT972_13805; toluene monooxygenase system protein E: GT972_13810; toluene monooxygenase electron transfer component: GT972_13815.
L-Aspartate 4-semialdehyde <=> (2S,4S)-4-Hydroxy-2,3,4,5-tetrahydrodipicolinate. L-Aspartate 4-semialdehyde + Pyruvate <=> (2S,4S)-4-Hydroxy-2,3,4,5-tetrahydrodipicolinate + H2O (R10147, EC 4.3.3.7). Catalysed by 4-hydroxy-tetrahydrodipicolinate synthase: GT972_04330.
3-Hydroxypimeloyl-CoA <=> 3-Oxopimeloyl-CoA. 3-Hydroxypimeloyl-CoA + NAD+ <=> 3-Oxopimeloyl-CoA + NADH + H+ (R05305, EC 1.1.1.35). Catalysed by 3-hydroxyacyl-CoA dehydrogenase / enoyl-CoA hydratase / 3-hydroxybutyryl-CoA epimerase: GT972_03750, GT972_09245; 3-hydroxyacyl-CoA dehydrogenase / enoyl-CoA hydratase / 3-hydroxybutyryl-CoA epimerase / enoyl-CoA isomerase: fadB.
3-Oxopimeloyl-CoA <=> Glutaryl-CoA. 3-Oxopimeloyl-CoA + CoA <=> Glutaryl-CoA + Acetyl-CoA (R05586, EC 2.3.1.16). Catalysed by acetyl-CoA acyltransferase: GT972_08415, GT972_14030, fadA.
Ammonia <=> L-Glutamine. ATP + L-Glutamate + Ammonia <=> ADP + Orthophosphate + L-Glutamine (R00253, EC 6.3.1.2). Catalysed by glutamine synthetase: glnA (GT972_04785), glnA (GT972_12145).
Acrylic acid <=> Acrylamide. Acrylic acid + Ammonia <=> Acrylamide + H2O (R05551, EC 3.5.1.4). Catalysed by amidase: GT972_00505.
3'-Phosphoadenylyl sulfate <=> Adenylyl sulfate. 3'-Phosphoadenylyl sulfate + H2O <=> Adenylyl sulfate + Orthophosphate (R00508, EC 3.1.3.7). Catalysed by 3'(2'), 5'-bisphosphate nucleotidase: cysQ (GT972_09915).
O-Succinyl-L-homoserine + Hydrogen sulfide <=> L-Homocysteine + Succinate (R01288, EC 2.5.1.48, 2.5.1.-). Catalysed by cystathionine gamma-synthase: GT972_13000; O-succinylhomoserine sulfhydrylase: GT972_05835.
Hydrogen sulfide <=> Polysulfide. n Hydrogen sulfide + n Quinone <=> Polysulfide + n Hydroquinone (R10152, EC 1.8.5.4). Catalysed by sulfide:quinone oxidoreductase: GT972_14405.
D-Glucose 1-phosphate <=> UDP-glucose. UTP + D-Glucose 1-phosphate <=> Diphosphate + UDP-glucose (R00289, EC 2.7.7.9). Catalysed by UTP--glucose-1-phosphate uridylyltransferase: galU (GT972_00065).
UDP-glucose <=> UDP-glucuronate. UDP-glucose + H2O + 2 NAD+ <=> UDP-glucuronate + 2 NADH + 2 H+ (R00286, EC 1.1.1.22). Catalysed by UDPglucose 6-dehydrogenase: GT972_03985.
Ethanol <=> Acetaldehyde. Ethanol + NADP+ <=> Acetaldehyde + NADPH + H+ (R00746, EC 1.1.1.2). Catalysed by alcohol dehydrogenase (NADP+): GT972_13555.
Ethanol <=> Acetaldehyde. Ethanol + NAD+ <=> Acetaldehyde + NADH + H+ (R00754, EC 1.1.1.1). Catalysed by S-(hydroxymethyl)glutathione dehydrogenase / alcohol dehydrogenase: GT972_03050.
D-Fructose 1-phosphate <=> Glycerone phosphate. D-Fructose 1-phosphate <=> Glycerone phosphate + D-Glyceraldehyde (R02568, EC 4.1.2.13). Catalysed by fructose-bisphosphate aldolase, class I: GT972_05360.
D-Glucose 1-phosphate <=> alpha-D-Glucose 6-phosphate (R00959, EC 5.4.2.2). Catalysed by phosphoglucomutase: GT972_04915.
Butanal <=> Butanoyl-CoA. Butanal + CoA + NAD+ <=> Butanoyl-CoA + NADH + H+ (R01172, EC 1.2.1.10, 1.2.1.87). Catalysed by acetaldehyde dehydrogenase: GT972_13750; acetaldehyde/propanal dehydrogenase: GT972_14665.
Benzoyl phosphate <=> Benzoate. Benzoyl phosphate + H2O <=> Benzoate + Orthophosphate (R01421, EC 3.6.1.7). Catalysed by acylphosphatase: GT972_08835.
Cholesterol <=> Cholest-4-en-3-one. Cholesterol + Oxygen <=> Cholest-4-en-3-one + Hydrogen peroxide (R01459, EC 1.1.3.6). Catalysed by cholesterol oxidase: GT972_04635.
Pyridoxamine <=> Pyridoxal. Pyridoxamine + H2O + Oxygen <=> Pyridoxal + Ammonia + Hydrogen peroxide (R01710, EC 1.4.3.5). Catalysed by pyridoxamine 5'-phosphate oxidase: pdxH (GT972_07940).
Pyridoxine <=> Pyridoxal. Pyridoxine + Oxygen <=> Pyridoxal + Hydrogen peroxide (R01711, EC 1.4.3.5). Catalysed by pyridoxamine 5'-phosphate oxidase: pdxH.
L-Homoserine <=> O-Phospho-L-homoserine. ATP + L-Homoserine <=> ADP + O-Phospho-L-homoserine (R01771, EC 2.7.1.39). Catalysed by homoserine kinase type II: GT972_10965.
O-Phospho-L-homoserine <=> L-Threonine. O-Phospho-L-homoserine + H2O <=> L-Threonine + Orthophosphate (R01466, EC 4.2.3.1). Catalysed by threonine synthase: GT972_03950.
L-Homoserine <=> L-Aspartate 4-semialdehyde. L-Homoserine + NAD+ <=> L-Aspartate 4-semialdehyde + NADH + H+ (R01773, EC 1.1.1.3). Catalysed by homoserine dehydrogenase: GT972_03945.
L-Homoserine <=> L-Aspartate 4-semialdehyde. L-Homoserine + NADP+ <=> L-Aspartate 4-semialdehyde + NADPH + H+ (R01775, EC 1.1.1.3). Catalysed by homoserine dehydrogenase: GT972_03945.
L-Homoserine <=> O-Succinyl-L-homoserine. Succinyl-CoA + L-Homoserine <=> CoA + O-Succinyl-L-homoserine (R01777, EC 2.3.1.46). Catalysed by homoserine O-acetyltransferase/O-succinyltransferase: GT972_09585.
Testosterone <=> Androstenedione. Testosterone + NAD+ <=> Androstenedione + NADH + H+ (R01836, EC 1.1.1.51). Catalysed by 3(or 17)beta-hydroxysteroid dehydrogenase: GT972_08470.
Androstenedione <=> Androsta-1,4-diene-3,17-dione. Androstenedione + Acceptor <=> Androsta-1,4-diene-3,17-dione + Reduced acceptor (R09884, EC 1.3.99.4). Catalysed by 3-oxosteroid 1-dehydrogenase: GT972_09335.
Androsta-1,4-diene-3,17-dione <=> 9alpha-Hydroxyandrosta-1,4-diene-3,17-dione. Androsta-1,4-diene-3,17-dione + 2 Reduced ferredoxin + 2 H+ + Oxygen <=> 9alpha-Hydroxyandrosta-1,4-diene-3,17-dione + 2 Oxidized ferredoxin + H2O (R09860, EC 1.14.15.30). Catalysed by 3-ketosteroid 9alpha-monooxygenase subunit A: GT972_09345.
3-Hydroxy-9,10-secoandrosta-1,3,5(10)-triene-9,17-dione <=> 3,4-Dihydroxy-9,10-secoandrosta-1,3,5(10)-triene-9,17-dione. 3-Hydroxy-9,10-secoandrosta-1,3,5(10)-triene-9,17-dione + Reduced FMN + Oxygen <=> 3,4-Dihydroxy-9,10-secoandrosta-1,3,5(10)-triene-9,17-dione + FMN + H2O (R09819, EC 1.14.14.12). Catalysed by 3-hydroxy-9,10-secoandrosta-1,3,5(10)-triene-9,17-dione monooxygenase: GT972_09340.
3,4-Dihydroxy-9,10-secoandrosta-1,3,5(10)-triene-9,17-dione <=> 3-Hydroxy-5,9,17-trioxo-4,5:9,10-disecoandrosta-1(10),2-dien-4-oate. 3,4-Dihydroxy-9,10-secoandrosta-1,3,5(10)-triene-9,17-dione + Oxygen <=> 3-Hydroxy-5,9,17-trioxo-4,5:9,10-disecoandrosta-1(10),2-dien-4-oate (R04597, EC 1.13.11.25). Catalysed by 3,4-dihydroxy-9,10-secoandrosta-1,3,5(10)-triene-9,17-dione 4,5-dioxygenase: GT972_08460.
Links 3-Hydroxy-5,9,17-trioxo-4,5:9,10-disecoandrosta-1(10),2-dien-4-oate and 3-[(3aS,4S,7aS)-7a-Methyl-1,5-dioxo-octahydro-1H-inden-4-yl]propanoate. 3-Hydroxy-5,9,17-trioxo-4,5:9,10-disecoandrosta-1(10),2-dien-4-oate + H2O <=> 3-[(3aS,4S,7aS)-7a-Methyl-1,5-dioxo-octahydro-1H-inden-4-yl]propanoate + (2Z,4Z)-2-Hydroxyhexa-2,4-dienoate (R09883, EC 3.7.1.17). Catalysed by 4,5:9,10-diseco-3-hydroxy-5,9,17-trioxoandrosta-1(10),2-diene-4-oate hydrolase: GT972_14675.
3-[(3aS,4S,7aS)-7a-Methyl-1,5-dioxo-octahydro-1H-inden-4-yl]propanoate <=> 3-[(3aS,4S,7aS)-7a-Methyl-1,5-dioxo-octahydro-1H-inden-4-yl]propanoyl-CoA. ATP + 3-[(3aS,4S,7aS)-7a-Methyl-1,5-dioxo-octahydro-1H-inden-4-yl]propanoate + CoA <=> AMP + Diphosphate + 3-[(3aS,4S,7aS)-7a-Methyl-1,5-dioxo-octahydro-1H-inden-4-yl]propanoyl-CoA (R10769, EC 6.2.1.41). Catalysed by HIP---CoA ligase: GT972_08475.
3-[(3aS,4S,7aS)-7a-Methyl-1,5-dioxo-octahydro-1H-inden-4-yl]propanoyl-CoA <=> 3-[(3aS,4S,5R,7aS)-5-Hydroxy-7a-methyl-1-oxooctahydro-1H-inden-4-yl]propanoyl-CoA (R13475, EC 1.1.-.-). Catalysed by hydroxylacyl dehydrogenase: GT972_14020.
Testosterone <=> Androstenedione. Testosterone + NADP+ <=> Androstenedione + NADPH + H+ (R01838, EC 1.1.1.51). Catalysed by 3(or 17)beta-hydroxysteroid dehydrogenase: GT972_08470.
LL-2,6-Diaminoheptanedioate <=> meso-2,6-Diaminoheptanedioate (R02735, EC 5.1.1.7). Catalysed by diaminopimelate epimerase: dapF (GT972_04745).
meso-2,6-Diaminoheptanedioate <=> L-Lysine. meso-2,6-Diaminoheptanedioate <=> L-Lysine + CO2 (R00451, EC 4.1.1.20). Catalysed by diaminopimelate decarboxylase: GT972_04755, lysA (GT972_10755).
Geranoyl-CoA <=> 3-(4-Methylpent-3-en-1-yl)pent-2-enedioyl-CoA. ATP + Geranoyl-CoA + HCO3- <=> ADP + Orthophosphate + 3-(4-Methylpent-3-en-1-yl)pent-2-enedioyl-CoA (R03494, EC 6.4.1.5). Catalysed by geranyl-CoA carboxylase alpha subunit: GT972_02830; geranyl-CoA carboxylase beta subunit: GT972_02825.
7-Methyl-3-oxo-6-octenoyl-CoA <=> 5-Methylhex-4-enoyl-CoA + Acetyl-CoA. 7-Methyl-3-oxo-6-octenoyl-CoA + CoA <=> 5-Methylhex-4-enoyl-CoA + Acetyl-CoA (R08091, EC 2.3.1.16). Catalysed by acetyl-CoA acyltransferase: GT972_08415, GT972_14030, fadA.
(2E)-5-Methylhexa-2,4-dienoyl-CoA <=> 3-Hydroxy-5-methylhex-4-enoyl-CoA. (2E)-5-Methylhexa-2,4-dienoyl-CoA + H2O <=> 3-Hydroxy-5-methylhex-4-enoyl-CoA (R08093, EC 4.2.1.17). Catalysed by 3-hydroxyacyl-CoA dehydrogenase / enoyl-CoA hydratase / 3-hydroxybutyryl-CoA epimerase: GT972_03750, GT972_09245; 3-hydroxyacyl-CoA dehydrogenase / enoyl-CoA hydratase / 3-hydroxybutyryl-CoA epimerase / enoyl-CoA isomerase: fadB.
3-Hydroxy-5-methylhex-4-enoyl-CoA <=> 5-Methyl-3-oxo-4-hexenoyl-CoA. 3-Hydroxy-5-methylhex-4-enoyl-CoA + NAD+ <=> 5-Methyl-3-oxo-4-hexenoyl-CoA + NADH + H+ (R08094, EC 1.1.1.35). Catalysed by 3-hydroxyacyl-CoA dehydrogenase / enoyl-CoA hydratase / 3-hydroxybutyryl-CoA epimerase: GT972_03750, GT972_09245; 3-hydroxyacyl-CoA dehydrogenase / enoyl-CoA hydratase / 3-hydroxybutyryl-CoA epimerase / enoyl-CoA isomerase: fadB.
5-Methyl-3-oxo-4-hexenoyl-CoA <=> 3-Methylcrotonyl-CoA. 5-Methyl-3-oxo-4-hexenoyl-CoA + CoA <=> 3-Methylcrotonyl-CoA + Acetyl-CoA (R08095, EC 2.3.1.16). Catalysed by acetyl-CoA acyltransferase: GT972_08415, GT972_14030, fadA.
O-Phospho-L-serine <=> 3-Phosphonooxypyruvate. O-Phospho-L-serine + 2-Oxoglutarate <=> 3-Phosphonooxypyruvate + L-Glutamate (R04173, EC 2.6.1.52). Catalysed by phosphoserine aminotransferase: serC (GT972_05270).
2,3,4,5-Tetrahydrodipicolinate <=> (2S,4S)-4-Hydroxy-2,3,4,5-tetrahydrodipicolinate. 2,3,4,5-Tetrahydrodipicolinate + NAD+ + H2O <=> (2S,4S)-4-Hydroxy-2,3,4,5-tetrahydrodipicolinate + NADH + H+ (R04198, EC 1.17.1.8). Catalysed by 4-hydroxy-tetrahydrodipicolinate reductase: dapB (GT972_04720).
2,3,4,5-Tetrahydrodipicolinate <=> (2S,4S)-4-Hydroxy-2,3,4,5-tetrahydrodipicolinate. 2,3,4,5-Tetrahydrodipicolinate + NADP+ + H2O <=> (2S,4S)-4-Hydroxy-2,3,4,5-tetrahydrodipicolinate + NADPH + H+ (R04199, EC 1.17.1.8). Catalysed by 4-hydroxy-tetrahydrodipicolinate reductase: dapB.
Protoanemonin <=> cis-Acetylacrylate. Protoanemonin + H2O <=> cis-Acetylacrylate (R05510, EC 3.1.1.45). Catalysed by carboxymethylenebutenolidase: GT972_11375.
cis-4-Carboxymethylenebut-2-en-4-olide <=> 2-Maleylacetate. cis-4-Carboxymethylenebut-2-en-4-olide + H2O <=> 2-Maleylacetate (R03893, EC 3.1.1.45). Catalysed by carboxymethylenebutenolidase: GT972_11375.
3-Sulfocatechol <=> 2-Hydroxymuconate. 3-Sulfocatechol + Oxygen + H2O <=> 2-Hydroxymuconate + Sulfite (R07795, EC 1.13.11.2). Catalysed by catechol 2,3-dioxygenase: GT972_13710.
Chloroacetaldehyde <=> Chloroacetic acid. Chloroacetaldehyde + NAD+ + H2O <=> Chloroacetic acid + NADH + H+ (R05286, EC 1.2.1.3). Catalysed by aldehyde dehydrogenase (NAD+): GT972_06265, GT972_06270.
trans-3-Chloro-2-propene-1-ol <=> trans-3-Chloroallyl aldehyde. trans-3-Chloro-2-propene-1-ol + NAD+ <=> trans-3-Chloroallyl aldehyde + NADH + H+ (R05233, EC 1.1.1.1). Catalysed by S-(hydroxymethyl)glutathione dehydrogenase / alcohol dehydrogenase: GT972_03050.
trans-3-Chloroallyl aldehyde <=> trans-3-Chloroacrylic acid. trans-3-Chloroallyl aldehyde + H2O <=> trans-3-Chloroacrylic acid + 2 H+ (R05237, EC 1.2.1.3). Catalysed by aldehyde dehydrogenase (NAD+): GT972_06265, GT972_06270.
cis-3-Chloro-2-propene-1-ol <=> cis-3-Chloroallyl aldehyde. cis-3-Chloro-2-propene-1-ol + NAD+ <=> cis-3-Chloroallyl aldehyde + NADH + H+ (R05234, EC 1.1.1.1). Catalysed by S-(hydroxymethyl)glutathione dehydrogenase / alcohol dehydrogenase: GT972_03050.
cis-3-Chloroallyl aldehyde <=> cis-3-Chloroacrylic acid. cis-3-Chloroallyl aldehyde + H2O <=> cis-3-Chloroacrylic acid + 2 H+ (R05238, EC 1.2.1.3). Catalysed by aldehyde dehydrogenase (NAD+): GT972_06265, GT972_06270.
3-Vinylcatechol <=> 2-Hydroxy-6-oxoocta-2,4,7-trienoate. 3-Vinylcatechol + Oxygen <=> 2-Hydroxy-6-oxoocta-2,4,7-trienoate (R05404, EC 1.13.11.2). Catalysed by catechol 2,3-dioxygenase: GT972_13710.
2-Hydroxy-6-oxoocta-2,4,7-trienoate <=> 2-Hydroxy-2,4-pentadienoate + Acrylic acid. 2-Hydroxy-6-oxoocta-2,4,7-trienoate + H2O <=> 2-Hydroxy-2,4-pentadienoate + Acrylic acid (R05362, EC 3.7.1.9). Catalysed by 2-hydroxymuconate-semialdehyde hydrolase: GT972_13725.
Phenylacetaldehyde <=> Phenylacetic acid. Phenylacetaldehyde + NAD+ + H2O <=> Phenylacetic acid + NADH + H+ (R02536, EC 1.2.1.39). Catalysed by phenylacetaldehyde dehydrogenase: GT972_14860.
Benzoylacetyl-CoA <=> Benzoyl-CoA. Benzoylacetyl-CoA + CoA <=> Benzoyl-CoA + Acetyl-CoA (R05506, EC 2.3.1.16). Catalysed by acetyl-CoA acyltransferase: GT972_08415, GT972_14030, fadA.
Phenylpropanoate <=> cis-3-(Carboxy-ethyl)-3,5-cyclo-hexadiene-1,2-diol. Phenylpropanoate + Oxygen + NADH + H+ <=> cis-3-(Carboxy-ethyl)-3,5-cyclo-hexadiene-1,2-diol + NAD+ (R06782, EC 1.14.12.19). Catalysed by 3-phenylpropionate/trans-cinnamate dioxygenase ferredoxin reductase component: GT972_07675, GT972_14785.
4-Chlorocatechol <=> 5-Chloro-2-hydroxymuconic semialdehyde. 4-Chlorocatechol + Oxygen <=> 5-Chloro-2-hydroxymuconic semialdehyde (R05406, EC 1.13.11.2). Catalysed by catechol 2,3-dioxygenase: GT972_13710.
cis-2-Chloro-4-carboxymethylenebut-2-en-1,4-olide <=> 2-Chloromaleylacetate. cis-2-Chloro-4-carboxymethylenebut-2-en-1,4-olide + H2O <=> 2-Chloromaleylacetate (R05511, EC 3.1.1.45). Catalysed by carboxymethylenebutenolidase: GT972_11375.
trans-4-Carboxymethylenebut-2-en-4-olide <=> 2-Maleylacetate. trans-4-Carboxymethylenebut-2-en-4-olide + H2O <=> 2-Maleylacetate (R06838, EC 3.1.1.45). Catalysed by carboxymethylenebutenolidase: GT972_11375.
2,5-Dichloro-carboxymethylenebut-2-en-4-olide <=> 2,5-Dichloro-4-oxohex-2-enedioate. 2,5-Dichloro-carboxymethylenebut-2-en-4-olide + H2O <=> 2,5-Dichloro-4-oxohex-2-enedioate (R06835, EC 3.1.1.45). Catalysed by carboxymethylenebutenolidase: GT972_11375.
1-Hydroxymethylnaphthalene <=> 1-Naphthaldehyde. 1-Hydroxymethylnaphthalene + NAD+ <=> 1-Naphthaldehyde + NADH + H+ (R06917, EC 1.1.1.1). Catalysed by S-(hydroxymethyl)glutathione dehydrogenase / alcohol dehydrogenase: GT972_03050.
(2-Naphthyl)methanol <=> 2-Naphthaldehyde. (2-Naphthyl)methanol + NAD+ <=> 2-Naphthaldehyde + NADH + H+ (R06927, EC 1.1.1.1). Catalysed by S-(hydroxymethyl)glutathione dehydrogenase / alcohol dehydrogenase: GT972_03050.
2-Phenylacetamide <=> Phenylacetic acid. 2-Phenylacetamide + H2O <=> Phenylacetic acid + Ammonia (R02540, EC 3.5.1.4). Catalysed by amidase: GT972_00505.
Benzamide <=> Benzoate. Benzamide + H2O <=> Benzoate + Ammonia (R05590, EC 3.5.1.4). Catalysed by amidase: GT972_00505.
Trinitrotoluene <=> 4-Hydroxylamino-2,6-dinitrotoluene. Trinitrotoluene + 2 NADPH + 2 H+ <=> 4-Hydroxylamino-2,6-dinitrotoluene + 2 NADP+ + H2O (R08014, EC 1.-.-.-). Catalysed by N-ethylmaleimide reductase: GT972_10570.
Trinitrotoluene <=> 4-Hydroxylamino-2,6-dinitrotoluene. Trinitrotoluene + 2 NADH + 2 H+ <=> 4-Hydroxylamino-2,6-dinitrotoluene + 2 NAD+ + H2O (R08017, EC 1.-.-.-). Catalysed by N-ethylmaleimide reductase: GT972_10570.
Trinitrotoluene <=> 2-Hydroxylamino-4,6-dinitrotoluene. Trinitrotoluene + 2 NADH + 2 H+ <=> 2-Hydroxylamino-4,6-dinitrotoluene + 2 NAD+ + H2O (R08042, EC 1.-.-.-). Catalysed by N-ethylmaleimide reductase: GT972_10570.
Citronellyl-CoA <=> Geranoyl-CoA. Citronellyl-CoA + Acceptor <=> Geranoyl-CoA + Reduced acceptor (R08089, EC 1.3.99.-). Catalysed by citronellyl-CoA dehydrogenase: GT972_10385.
5-Fluoromuconolactone <=> 2-Maleylacetate. 5-Fluoromuconolactone + H2O <=> 2-Maleylacetate + Hydrofluoric acid (R08120, EC 3.1.1.45). Catalysed by carboxymethylenebutenolidase: GT972_11375.
4-Fluoromuconolactone <=> 2-Maleylacetate. 4-Fluoromuconolactone + H2O <=> 2-Maleylacetate + Hydrofluoric acid (R08121, EC 3.1.1.45). Catalysed by carboxymethylenebutenolidase: GT972_11375.
2,3,5-Trichlorodienelactone <=> 2,3,5-Trichloromaleylacetate. 2,3,5-Trichlorodienelactone + H2O <=> 2,3,5-Trichloromaleylacetate (R09136, EC 3.1.1.45). Catalysed by carboxymethylenebutenolidase: GT972_11375.
3-Chloro-2-methyldienelactone <=> 3-Chloro-2-methylmaleylacetate. 3-Chloro-2-methyldienelactone + H2O <=> 3-Chloro-2-methylmaleylacetate (R09220, EC 3.1.1.45). Catalysed by carboxymethylenebutenolidase: GT972_11375.
2-Chloro-5-methyl-cis-dienelactone <=> 2-Chloro-5-methylmaleylacetate. 2-Chloro-5-methyl-cis-dienelactone + H2O <=> 2-Chloro-5-methylmaleylacetate (R09222, EC 3.1.1.45). Catalysed by carboxymethylenebutenolidase: GT972_11375.
Methanesulfonic acid <=> Sulfite. Methanesulfonic acid + NADH + H+ + Oxygen <=> Formaldehyde + NAD+ + Sulfite + H2O (R09513, EC 1.14.13.111). Catalysed by toluene monooxygenase system ferredoxin subunit: GT972_13800; toluene monooxygenase electron transfer component: GT972_13815.
Epiandrosterone <=> 5alpha-Androstane-3,17-dione. Epiandrosterone + NAD+ <=> 5alpha-Androstane-3,17-dione + NADH + H+ (R09956, EC 1.1.1.51). Catalysed by 3(or 17)beta-hydroxysteroid dehydrogenase: GT972_08470.
5alpha-Androstane-3,17-dione <=> Androstenedione. 5alpha-Androstane-3,17-dione + Acceptor <=> Androstenedione + Reduced acceptor (R01834, EC 1.3.99.5). Catalysed by 3-oxo-5alpha-steroid 4-dehydrogenase: GT972_08465.
Dehydroepiandrosterone <=> 5-Androstene-3,17-dione. Dehydroepiandrosterone + NAD+ <=> 5-Androstene-3,17-dione + NADH + H+ (R09957, EC 1.1.1.51). Catalysed by 3(or 17)beta-hydroxysteroid dehydrogenase: GT972_08470.
5-Androstene-3,17-dione <=> Androstenedione (R09955, EC 5.3.3.1). Catalysed by steroid Delta-isomerase: GT972_09350.
3,24-Dioxocholest-4-en-26-oyl-CoA <=> 3-Oxochol-4-en-24-oyl-CoA. 3,24-Dioxocholest-4-en-26-oyl-CoA + CoA <=> 3-Oxochol-4-en-24-oyl-CoA + Propanoyl-CoA (R13467, EC 2.3.1.16). Catalysed by acetyl-CoA acyltransferase: GT972_08415, GT972_14030, fadA.
3,22-Dioxochol-4-en-24-oyl-CoA <=> 3-Oxopregnene-20-carboxyl-CoA. 3,22-Dioxochol-4-en-24-oyl-CoA + CoA <=> 3-Oxopregnene-20-carboxyl-CoA + Acetyl-CoA (R13471, EC 2.3.1.16). Catalysed by acetyl-CoA acyltransferase: GT972_08415, GT972_14030, fadA.
(2E)-3-[(3aS,4S,5R,7aS)-5-Hydroxy-7a-methyl-1-oxooctahydro-1H-inden-4-yl]prop-2-enoyl-CoA <=> 3-[(3aS,4S,5R,7aS)-5-Hydroxy-7a-methyl-1-oxooctahydro-1H-inden-4-yl]-3-hydroxypropanoyl-CoA. (2E)-3-[(3aS,4S,5R,7aS)-5-Hydroxy-7a-methyl-1-oxooctahydro-1H-inden-4-yl]prop-2-enoyl-CoA + H2O <=> 3-[(3aS,4S,5R,7aS)-5-Hydroxy-7a-methyl-1-oxooctahydro-1H-inden-4-yl]-3-hydroxypropanoyl-CoA (R13477, EC 4.2.1.-). Catalysed by enoyl-CoA hydratase: GT972_14025.
3-[(3aS,4S,5R,7aS)-5-Hydroxy-7a-methyl-1-oxooctahydro-1H-inden-4-yl]-3-oxopropanoyl-CoA <=> (3aS,4S,5R,7aS)-5-Hydroxy-7a-methyl-1-oxooctahydro-1H-indene-4-carboxyl-CoA + Acetyl-CoA. 3-[(3aS,4S,5R,7aS)-5-Hydroxy-7a-methyl-1-oxooctahydro-1H-inden-4-yl]-3-oxopropanoyl-CoA + CoA <=> (3aS,4S,5R,7aS)-5-Hydroxy-7a-methyl-1-oxooctahydro-1H-indene-4-carboxyl-CoA + Acetyl-CoA (R13479, EC 2.3.1.16). Catalysed by acetyl-CoA acyltransferase: GT972_08415, GT972_14030, fadA.
(3aS,4S,5R,7aS)-5-Hydroxy-7a-methyl-1-oxooctahydro-1H-indene-4-carboxyl-CoA <=> (7aS)-7a-Methyl-1,5-dioxo-2,3,5,6,7,7a-hexahydro-1H-indene-4-carboxyl-CoA (R13480). Catalysed by hydroxylacyl dehydrogenase: GT972_14020; acyl-CoA dehydrogenase: GT972_08435.
(3R)-2-(2-carboxyethyl)-3-methyl-6-oxocyclohex-1-ene-1-carboxyl-CoA <=> 9-Carboxy-6-methyl-3,7-dioxononanoyl-CoA. (3R)-2-(2-carboxyethyl)-3-methyl-6-oxocyclohex-1-ene-1-carboxyl-CoA + H2O <=> 9-Carboxy-6-methyl-3,7-dioxononanoyl-CoA (R13482, EC 4.1.-.-). Catalysed by COCHEA-CoA hydrolase alpha subunit: GT972_08455; COCHEA-CoA hydrolase beta subunit: GT972_08450.
9-Carboxy-6-methyl-3,7-dioxononanoyl-CoA <=> 7-Carboxy-4-methyl-5-oxoheptanoyl-CoA. 9-Carboxy-6-methyl-3,7-dioxononanoyl-CoA + CoA <=> 7-Carboxy-4-methyl-5-oxoheptanoyl-CoA + Acetyl-CoA (R13483, EC 2.3.1.16). Catalysed by acetyl-CoA acyltransferase: GT972_08415, GT972_14030, fadA.

## Other genes on the map
GT972_04360: CoA transferase [K01796; EC 5.1.99.4]
GT972_06290: 2Fe-2S iron-sulfur cluster binding domain-containing protein [K04755]
GT972_07690: 2Fe-2S iron-sulfur cluster binding domain-containing protein [K04755]
GT972_08410: SDR family NAD(P)-dependent oxidoreductase [K28225; EC 1.1.-.-]
GT972_08430: enoyl-CoA hydratase family protein [K28227; EC 4.1.-.-]
GT972_08425: acyl-CoA dehydrogenase [K28230; EC 1.3.99.-]
GT972_08420: acyl-CoA/acyl-ACP dehydrogenase [K28231; EC 1.3.99.-]

The pathway described above: Microbial metabolism in diverse environments - Sinimarinibacterium sp. NLF-5-8
KEGG pathway sini01120

## Modules complete in this genome
Pentose phosphate pathway, non-oxidative phase, fructose-6P => ribose-5P (M00007)
Assimilatory sulfate reduction, sulfate => H2S (M00176)
Benzene degradation, benzene => catechol (M00548)
Catechol meta-cleavage, catechol => acetyl-CoA / 4-methylcatechol => propanoyl-CoA (M00569)
Phosphate acetyltransferase-acetate kinase pathway, acetyl-CoA => acetate (M00579)
Methylcitrate cycle (M00982)
